# Biosynthesis of amino acids - Tenebrio molitor (yellow mealworm)
KEGG pathway tmol01230
Organism: Tenebrio molitor (yellow mealworm) (Eukaryotes > Animals > Insects > Coleoptera)
Projected from a reference pathway through KEGG orthologs, so not all of it need apply to this organism.
Only part of this genome's gene assignments is listed here.
Class: Pathway map

[Pentose phosphate pathway, non-oxidative phase, fructose-6P => ribose-5P (module M00007, complete in this genome)]
1) D-Fructose 6-phosphate + D-Glyceraldehyde 3-phosphate <=> D-Erythrose 4-phosphate + D-Xylulose 5-phosphate (R01067, EC 2.2.1.1). Catalysed by transketolase: 138140202.
2) D-Erythrose 4-phosphate + D-Fructose 6-phosphate <=> Sedoheptulose 7-phosphate + D-Glyceraldehyde 3-phosphate. Sedoheptulose 7-phosphate + D-Glyceraldehyde 3-phosphate <=> D-Erythrose 4-phosphate + D-Fructose 6-phosphate (R08575, EC 2.2.1.2). Catalysed by transaldolase: Taldo (138134623).
3) Sedoheptulose 7-phosphate + D-Glyceraldehyde 3-phosphate <=> D-Ribose 5-phosphate + D-Xylulose 5-phosphate (R01641, EC 2.2.1.1). Catalysed by transketolase: 138140202.
4) D-Xylulose 5-phosphate <=> D-Ribulose 5-phosphate. D-Ribulose 5-phosphate <=> D-Xylulose 5-phosphate (R01529, EC 5.1.3.1). Catalysed by ribulose-phosphate 3-epimerase: Rpe (138136825).
5) D-Ribulose 5-phosphate <=> D-Ribose 5-phosphate. D-Ribose 5-phosphate <=> D-Ribulose 5-phosphate (R01056, EC 5.3.1.6). Catalysed by ribose 5-phosphate isomerase A: Rpi (138133233).

[Glycolysis, core module involving three-carbon compounds (module M00002, complete in this genome)]
1) Glycerone phosphate <=> D-Glyceraldehyde 3-phosphate. D-Glyceraldehyde 3-phosphate <=> Glycerone phosphate (R01015, EC 5.3.1.1). Catalysed by triosephosphate isomerase (TIM): Tpi (138133787).
2) D-Glyceraldehyde 3-phosphate <=> 3-Phospho-D-glyceroyl phosphate. Reaction R01061 or R01063.
3) 3-Phospho-D-glyceroyl phosphate <=> 3-Phospho-D-glycerate. ATP + 3-Phospho-D-glycerate <=> ADP + 3-Phospho-D-glyceroyl phosphate (R01512, EC 2.7.2.3). Catalysed by phosphoglycerate kinase: Pgk (138127910).
4) 3-Phospho-D-glycerate <=> 2-Phospho-D-glycerate. 2-Phospho-D-glycerate <=> 3-Phospho-D-glycerate (R01518, EC 5.4.2.11). Catalysed by 2,3-bisphosphoglycerate-dependent phosphoglycerate mutase: 138140495.
5) 2-Phospho-D-glycerate <=> Phosphoenolpyruvate. 2-Phospho-D-glycerate <=> Phosphoenolpyruvate + H2O (R00658, EC 4.2.1.11). Catalysed by enolase 1/2/3: Eno (138125289).
6) Phosphoenolpyruvate => Pyruvate. Reaction R00200.

[Serine biosynthesis, glycerate-3P => serine (module M00020, complete in this genome)]
1) 3-Phospho-D-glycerate <=> 3-Phosphonooxypyruvate. 3-Phospho-D-glycerate + NAD+ <=> 3-Phosphonooxypyruvate + NADH + H+ (R01513, EC 1.1.1.95). Catalysed by D-3-phosphoglycerate dehydrogenase / 2-oxoglutarate reductase: 138130912.
2) 3-Phosphonooxypyruvate <=> O-Phospho-L-serine. O-Phospho-L-serine + 2-Oxoglutarate <=> 3-Phosphonooxypyruvate + L-Glutamate (R04173, EC 2.6.1.52). Catalysed by phosphoserine aminotransferase: 138134388.
3) O-Phospho-L-serine => L-Serine. O-Phospho-L-serine + H2O <=> L-Serine + Orthophosphate (R00582, EC 3.1.3.3). Catalysed by phosphoserine phosphatase: aay (138133288).

[Citrate cycle, first carbon oxidation, oxaloacetate => 2-oxoglutarate (module M00010, complete in this genome)]
1) Oxaloacetate + Acetyl-CoA => Citrate. Citrate + CoA <=> Acetyl-CoA + H2O + Oxaloacetate (R00351, EC 2.3.3.1). Catalysed by citrate synthase: 138131445.
2) Citrate => Isocitrate. Reaction R01325 then R01900 or R01324.
3) Isocitrate => 2-Oxoglutarate. Isocitrate + NAD+ <=> 2-Oxoglutarate + CO2 + NADH + H+ (R00709, EC 1.1.1.41). Catalysed by isocitrate dehydrogenase (NAD+): Idh3b (138125798), 138132089.

[Proline biosynthesis, glutamate => proline (module M00015, complete in this genome)]
1) L-Glutamate => L-Glutamyl 5-phosphate. ATP + L-Glutamate <=> ADP + L-Glutamyl 5-phosphate (R00239, EC 2.7.2.11). Catalysed by delta-1-pyrroline-5-carboxylate synthetase: P5CS (138135796).
2) L-Glutamyl 5-phosphate => L-Glutamate 5-semialdehyde. L-Glutamate 5-semialdehyde + Orthophosphate + NADP+ <=> L-Glutamyl 5-phosphate + NADPH + H+ (R03313, EC 1.2.1.41). Catalysed by delta-1-pyrroline-5-carboxylate synthetase: P5CS.
3) L-Glutamate 5-semialdehyde => (S)-1-Pyrroline-5-carboxylate. L-Glutamate 5-semialdehyde <=> (S)-1-Pyrroline-5-carboxylate + H2O (R03314). Non-enzymatic.
4) (S)-1-Pyrroline-5-carboxylate => L-Proline. Reaction R01251.

[Urea cycle (module M00029, partly present)]
1) Ammonia => Carbamoyl phosphate. Reaction R00149.
2) Carbamoyl phosphate + L-Ornithine => L-Citrulline. Reaction R01398.
3) L-Citrulline + L-Aspartate => N-(L-Arginino)succinate. ATP + L-Citrulline + L-Aspartate <=> AMP + Diphosphate + N-(L-Arginino)succinate (R01954, EC 6.3.4.5). Catalysed by argininosuccinate synthase: Ass (138136357).
4) N-(L-Arginino)succinate => L-Arginine + Fumarate. N-(L-Arginino)succinate <=> Fumarate + L-Arginine (R01086, EC 4.3.2.1). Catalysed by argininosuccinate lyase: Argl (138127267).
5) L-Arginine => L-Ornithine + Urea. L-Arginine + H2O <=> L-Ornithine + Urea (R00551, EC 3.5.3.1). Catalysed by arginase: arg (138131226).

[Further reactions]
3-Methyl-2-oxobutanoic acid <=> L-Valine. L-Valine + 2-Oxoglutarate <=> 3-Methyl-2-oxobutanoic acid + L-Glutamate (R01214, EC 2.6.1.42). Catalysed by branched-chain amino acid aminotransferase: Bcat (138135083).
(S)-3-Methyl-2-oxopentanoic acid <=> L-Isoleucine. L-Isoleucine + 2-Oxoglutarate <=> (S)-3-Methyl-2-oxopentanoic acid + L-Glutamate (R02199, EC 2.6.1.42). Catalysed by branched-chain amino acid aminotransferase: Bcat.
L-Threonine => 2-Oxobutanoate. L-Threonine <=> 2-Oxobutanoate + Ammonia (R00996, EC 4.3.1.19). Catalysed by threonine dehydratase: Srr (138124519).
L-Methionine => S-Adenosyl-L-methionine. Orthophosphate + Diphosphate + S-Adenosyl-L-methionine <=> ATP + L-Methionine + H2O (R00177, EC 2.5.1.6). Catalysed by S-adenosylmethionine synthetase: Sam-S (138136390).
N-Acetylornithine => L-Ornithine. N-Acetylornithine + H2O <=> Acetate + L-Ornithine (R00669, EC 3.5.1.14). Catalysed by aminoacylase: 138125747.
D-Fructose 6-phosphate <=> D-Fructose 1,6-bisphosphate. ATP + D-Fructose 6-phosphate <=> ADP + D-Fructose 1,6-bisphosphate (R00756, EC 2.7.1.11). Catalysed by 6-phosphofructokinase 1: Pfk (138131527).
D-Fructose 1,6-bisphosphate <=> D-Glyceraldehyde 3-phosphate. D-Fructose 1,6-bisphosphate <=> Glycerone phosphate + D-Glyceraldehyde 3-phosphate (R01068, EC 4.1.2.13). Catalysed by fructose-bisphosphate aldolase, class I: Ald1 (138128943).
Phenylpyruvate => L-Phenylalanine. L-Phenylalanine + 2-Oxoglutarate <=> Phenylpyruvate + L-Glutamate (R00694, EC 2.6.1.1). Catalysed by aspartate aminotransferase, cytoplasmic: 138132215; aspartate aminotransferase, mitochondrial: Got2 (138130642).
3-(4-Hydroxyphenyl)pyruvate => L-Tyrosine. L-Tyrosine + 2-Oxoglutarate <=> 3-(4-Hydroxyphenyl)pyruvate + L-Glutamate (R00734, EC 2.6.1.1). Catalysed by aspartate aminotransferase, cytoplasmic: 138132215; aspartate aminotransferase, mitochondrial: Got2.
L-Serine + L-Homocysteine => L-Cystathionine. L-Serine + L-Homocysteine <=> L-Cystathionine + H2O (R01290, EC 4.2.1.22). Catalysed by cystathionine beta-synthase: Cbs (138122601).
D-Ribose 5-phosphate => 5-Phospho-alpha-D-ribose 1-diphosphate. ATP + D-Ribose 5-phosphate <=> AMP + 5-Phospho-alpha-D-ribose 1-diphosphate (R01049, EC 2.7.6.1). Catalysed by ribose-phosphate pyrophosphokinase: Prps (138122121).
Pyruvate => Oxaloacetate. ATP + Pyruvate + HCO3- <=> ADP + Orthophosphate + Oxaloacetate (R00344, EC 6.4.1.1). Catalysed by pyruvate carboxylase: PCB (138133367).
L-Aspartate <=> Oxaloacetate. L-Aspartate + 2-Oxoglutarate <=> Oxaloacetate + L-Glutamate (R00355, EC 2.6.1.1). Catalysed by aspartate aminotransferase, cytoplasmic: 138132215; aspartate aminotransferase, mitochondrial: Got2.
L-Aspartate => L-Asparagine. ATP + L-Aspartate + L-Glutamine + H2O <=> AMP + Diphosphate + L-Asparagine + L-Glutamate (R00578, EC 6.3.5.4). Catalysed by asparagine synthase (glutamine-hydrolysing): AsnS (138130750).
L-Glutamate => L-Glutamine. ATP + L-Glutamate + Ammonia <=> ADP + Orthophosphate + L-Glutamine (R00253, EC 6.3.1.2). Catalysed by glutamine synthetase: 138127309.
L-Threonine <=> Glycine. L-Threonine <=> Glycine + Acetaldehyde (R00751, EC 4.1.2.48). Catalysed by threonine aldolase: 138138640.
Glycine <=> L-Serine. 5,10-Methylenetetrahydrofolate + Glycine + H2O <=> Tetrahydrofolate + L-Serine (R00945, EC 2.1.2.1). Catalysed by glycine hydroxymethyltransferase: Shmt (138138946).
L-Serine => Pyruvate. L-Serine <=> Pyruvate + Ammonia (R00220, EC 4.3.1.19). Catalysed by threonine dehydratase: Srr.
2-Oxoglutarate <=> L-Glutamate. L-Alanine + 2-Oxoglutarate <=> Pyruvate + L-Glutamate (R00258, EC 2.6.1.2). Catalysed by alanine transaminase: 138141363.
L-Phenylalanine => L-Tyrosine. Tetrahydrobiopterin + L-Phenylalanine + Oxygen <=> Dihydrobiopterin + L-Tyrosine + H2O (R01795, EC 1.14.16.1). Catalysed by phenylalanine-4-hydroxylase: Hn (138128590).
L-Leucine <=> 4-Methyl-2-oxopentanoate. L-Leucine + 2-Oxoglutarate <=> 4-Methyl-2-oxopentanoate + L-Glutamate (R01090, EC 2.6.1.42). Catalysed by branched-chain amino acid aminotransferase: Bcat.

[Other genes on the map]
138131751: glutamate synthase (NADH) [K00264; EC 1.4.1.14]

[Modules complete in this genome]
Serine biosynthesis, glycerate-3P => serine (M00020)
Citrate cycle, first carbon oxidation, oxaloacetate => 2-oxoglutarate (M00010)
Glycolysis, core module involving three-carbon compounds (M00002)
PRPP biosynthesis, ribose-5P => PRPP (M00005)
Pentose phosphate pathway, non-oxidative phase, fructose-6P => ribose-5P (M00007)
Proline biosynthesis, glutamate => proline (M00015)
